Fatty acid metabolism - Thermococcus barossii
KEGG pathway tbs01212
Organism: Thermococcus barossii (Prokaryotes > Archaea > Methanobacteriota > Thermococcus)
Genes are placed on KEGG's reference pathway by orthology. The organism may not use every step.
Class: Pathway map

Reactions
  Acetoacetyl-[acp] => (3R)-3-Hydroxybutanoyl-[acyl-carrier protein]. (3R)-3-Hydroxybutanoyl-[acyl-carrier protein] + NADP+ <=> Acetoacetyl-[acp] + NADPH + H+ (R04533, EC 1.1.1.100). Catalysed by 3-oxoacyl-[acyl-carrier protein] reductase: A3L01_03065, A3L01_04275.
  3-Oxohexanoyl-[acp] => (3R)-3-Hydroxyhexanoyl-[acyl-carrier protein]. (3R)-3-Hydroxyhexanoyl-[acyl-carrier protein] + NADP+ <=> 3-Oxohexanoyl-[acp] + NADPH + H+ (R04953, EC 1.1.1.100). Catalysed by 3-oxoacyl-[acyl-carrier protein] reductase: A3L01_03065, A3L01_04275.
  3-Oxooctanoyl-[acp] => (3R)-3-Hydroxyoctanoyl-[acyl-carrier protein]. (3R)-3-Hydroxyoctanoyl-[acyl-carrier protein] + NADP+ <=> 3-Oxooctanoyl-[acp] + NADPH + H+ (R04536, EC 1.1.1.100). Catalysed by 3-oxoacyl-[acyl-carrier protein] reductase: A3L01_03065, A3L01_04275.
  3-Oxodecanoyl-[acp] => (3R)-3-Hydroxydecanoyl-[acyl-carrier protein]. (3R)-3-Hydroxydecanoyl-[acyl-carrier protein] + NADP+ <=> 3-Oxodecanoyl-[acp] + NADPH (R04534, EC 1.1.1.100). Catalysed by 3-oxoacyl-[acyl-carrier protein] reductase: A3L01_03065, A3L01_04275.
  3-Oxododecanoyl-[acp] => (3R)-3-Hydroxydodecanoyl-[acyl-carrier protein]. (3R)-3-Hydroxydodecanoyl-[acyl-carrier protein] + NADP+ <=> 3-Oxododecanoyl-[acp] + NADPH + H+ (R04964, EC 1.1.1.100). Catalysed by 3-oxoacyl-[acyl-carrier protein] reductase: A3L01_03065, A3L01_04275.
  3-Oxotetradecanoyl-[acp] => (3R)-3-Hydroxytetradecanoyl-[acyl-carrier protein]. (3R)-3-Hydroxytetradecanoyl-[acyl-carrier protein] + NADP+ <=> 3-Oxotetradecanoyl-[acp] + NADPH + H+ (R04566, EC 1.1.1.100). Catalysed by 3-oxoacyl-[acyl-carrier protein] reductase: A3L01_03065, A3L01_04275.
  3-Oxohexadecanoyl-[acp] => (3R)-3-Hydroxypalmitoyl-[acyl-carrier protein]. (3R)-3-Hydroxypalmitoyl-[acyl-carrier protein] + NADP+ <=> 3-Oxohexadecanoyl-[acp] + NADPH + H+ (R04543, EC 1.1.1.100). Catalysed by 3-oxoacyl-[acyl-carrier protein] reductase: A3L01_03065, A3L01_04275.
  3-Oxohexanoyl-CoA <=> Butanoyl-CoA + Acetyl-CoA. Acetyl-CoA + Butanoyl-CoA <=> CoA + 3-Oxohexanoyl-CoA (R01177, EC 2.3.1.9). Catalysed by acetyl-CoA C-acetyltransferase: A3L01_07240.
  Acetoacetyl-CoA <=> Acetyl-CoA. 2 Acetyl-CoA <=> CoA + Acetoacetyl-CoA (R00238, EC 2.3.1.9). Catalysed by acetyl-CoA C-acetyltransferase: A3L01_07240.
  3-Oxostearoyl-[acp] => (3R)-3-Hydroxyoctadecanoyl-[acyl-carrier protein]. 3-Oxostearoyl-[acp] + NADPH + H+ <=> (3R)-3-Hydroxyoctadecanoyl-[acyl-carrier protein] + NADP+ (R07763, EC 1.1.1.100). Catalysed by 3-oxoacyl-[acyl-carrier protein] reductase: A3L01_03065, A3L01_04275.
